# Folate biosynthesis - Methanobacterium sp. ACI-7
KEGG pathway meac00790
Organism: Methanobacterium sp. ACI-7 (Prokaryotes > Archaea > Methanobacteriota > Methanobacterium)
The steps and any description are KEGG's general ones. This genome's genes are matched to them by orthology.
Only part of this genome's gene assignments is listed here.
Class: Metabolism > Metabolism of cofactors and vitamins

Reactions
* 7-Carboxy-7-carbaguanine => 7-Cyano-7-carbaguanine. 2 ATP + Ammonia + 7-Carboxy-7-carbaguanine <=> 2 AMP + 2 Diphosphate + 7-Cyano-7-carbaguanine (R09978, EC 6.3.4.20). Catalysed by 7-cyano-7-deazaguanine synthase: queC (ACBM69_05395).
